Carbon metabolism - Bdellovibrio sp. KM01
KEGG pathway bdk01200
Organism: Bdellovibrio sp. KM01 (Prokaryotes > Bacteria > Bdellovibrionota > Bdellovibrio)
Projected from a reference pathway through KEGG orthologs, so not all of it need apply to this organism.
Class: Pathway map

Citrate cycle (TCA cycle, Krebs cycle) (module M00009, complete in this genome):
(1) Acetyl-CoA + Oxaloacetate <=> Citrate. Citrate + CoA <=> Acetyl-CoA + H2O + Oxaloacetate (R00351, EC 2.3.3.1). Catalysed by citrate synthase: HW988_02600, HW988_12400.
(2) Citrate => Isocitrate. Citrate <=> cis-Aconitate + H2O (R01325, EC 4.2.1.3). Catalysed by aconitate hydratase: acnA (HW988_03315), HW988_05390. Then: Isocitrate <=> cis-Aconitate + H2O (R01900, EC 4.2.1.3). Catalysed by aconitate hydratase: acnA, HW988_05390. Alternatively: Citrate <=> Isocitrate (R01324, EC 4.2.1.3). Catalysed by aconitate hydratase: acnA, HW988_05390.
(3) Isocitrate => 2-Oxoglutarate. Isocitrate + NADP+ <=> Oxalosuccinate + NADPH + H+ (R01899, EC 1.1.1.42). Catalysed by isocitrate dehydrogenase: HW988_14695, HW988_18015. Then: Oxalosuccinate <=> 2-Oxoglutarate + CO2 (R00268, EC 1.1.1.42). Catalysed by isocitrate dehydrogenase: HW988_14695, HW988_18015. Alternatively: Isocitrate + NADP+ <=> 2-Oxoglutarate + CO2 + NADPH + H+ (R00267, EC 1.1.1.42). Catalysed by isocitrate dehydrogenase: HW988_14695, HW988_18015. Alternatively: Isocitrate + NAD+ <=> 2-Oxoglutarate + CO2 + NADH + H+ (R00709, EC 1.1.1.41). Catalysed by isocitrate dehydrogenase (NAD+): HW988_13070.
(4) 2-Oxoglutarate + Enzyme N6-(lipoyl)lysine => [Dihydrolipoyllysine-residue succinyltransferase] S-succinyldihydrolipoyllysine. 2-Oxoglutarate + Thiamin diphosphate <=> 3-Carboxy-1-hydroxypropyl-ThPP + CO2 (R00621, EC 1.2.4.2). Catalysed by 2-oxoglutarate dehydrogenase E1 component: HW988_05760. Then: 3-Carboxy-1-hydroxypropyl-ThPP + Enzyme N6-(lipoyl)lysine <=> [Dihydrolipoyllysine-residue succinyltransferase] S-succinyldihydrolipoyllysine + Thiamin diphosphate (R03316, EC 1.2.4.2). Catalysed by 2-oxoglutarate dehydrogenase E1 component: HW988_05760. Alternatively: 2-Oxoglutarate + Enzyme N6-(lipoyl)lysine <=> [Dihydrolipoyllysine-residue succinyltransferase] S-succinyldihydrolipoyllysine + CO2 (R01700, EC 1.2.4.2). Catalysed by 2-oxoglutarate dehydrogenase E1 component: HW988_05760.
(5) [Dihydrolipoyllysine-residue succinyltransferase] S-succinyldihydrolipoyllysine => Succinyl-CoA + Enzyme N6-(dihydrolipoyl)lysine. Succinyl-CoA + Enzyme N6-(dihydrolipoyl)lysine <=> CoA + [Dihydrolipoyllysine-residue succinyltransferase] S-succinyldihydrolipoyllysine (R02570, EC 2.3.1.61). Catalysed by 2-oxoglutarate dehydrogenase E2 component (dihydrolipoamide succinyltransferase): odhB (HW988_05755).
(6) Enzyme N6-(dihydrolipoyl)lysine => Enzyme N6-(lipoyl)lysine. Enzyme N6-(dihydrolipoyl)lysine + NAD+ <=> Enzyme N6-(lipoyl)lysine + NADH + H+ (R07618, EC 1.8.1.4). Catalysed by dihydrolipoyl dehydrogenase: lpdA (HW988_05710), lpdA (HW988_15515).
(7) Succinyl-CoA <=> Succinate. ATP + Succinate + CoA <=> ADP + Orthophosphate + Succinyl-CoA (R00405, EC 6.2.1.5). Catalysed by succinyl-CoA synthetase alpha subunit: sucD (HW988_18600); succinyl-CoA synthetase beta subunit: sucC (HW988_18595).
(8) Succinate <=> Fumarate. Quinone + Succinate <=> Hydroquinone + Fumarate (R02164, EC 1.3.5.1). Catalysed by succinate dehydrogenase flavoprotein subunit: HW988_00105; succinate dehydrogenase iron-sulfur subunit: HW988_00110; succinate dehydrogenase cytochrome b subunit: HW988_00100.
(9) Fumarate <=> (S)-Malate. (S)-Malate <=> Fumarate + H2O (R01082, EC 4.2.1.2). Catalysed by fumarate hydratase, class I: HW988_10795; fumarate hydratase, class II: fumC (HW988_06365).
(10) (S)-Malate <=> Oxaloacetate. (S)-Malate + NAD+ <=> Oxaloacetate + NADH + H+ (R00342, EC 1.1.1.37). Catalysed by malate dehydrogenase: HW988_06600.

Glycolysis, core module involving three-carbon compounds (module M00002, complete in this genome):
(1) Glycerone phosphate <=> D-Glyceraldehyde 3-phosphate. D-Glyceraldehyde 3-phosphate <=> Glycerone phosphate (R01015, EC 5.3.1.1). Catalysed by triosephosphate isomerase (TIM): HW988_14050.
(2) D-Glyceraldehyde 3-phosphate <=> 3-Phospho-D-glyceroyl phosphate. D-Glyceraldehyde 3-phosphate + Orthophosphate + NAD+ <=> 3-Phospho-D-glyceroyl phosphate + NADH + H+ (R01061, EC 1.2.1.12). Catalysed by glyceraldehyde 3-phosphate dehydrogenase (phosphorylating): gap (HW988_14060).
(3) 3-Phospho-D-glyceroyl phosphate <=> 3-Phospho-D-glycerate. ATP + 3-Phospho-D-glycerate <=> ADP + 3-Phospho-D-glyceroyl phosphate (R01512, EC 2.7.2.3). Catalysed by phosphoglycerate kinase: HW988_14055.
(4) 3-Phospho-D-glycerate <=> 2-Phospho-D-glycerate. 2-Phospho-D-glycerate <=> 3-Phospho-D-glycerate (R01518, EC 5.4.2.11). Catalysed by 2,3-bisphosphoglycerate-dependent phosphoglycerate mutase: gpmA (HW988_05765).
(5) 2-Phospho-D-glycerate <=> Phosphoenolpyruvate. 2-Phospho-D-glycerate <=> Phosphoenolpyruvate + H2O (R00658, EC 4.2.1.11). Catalysed by enolase 1/2/3: eno (HW988_15320).
(6) Phosphoenolpyruvate => Pyruvate. ATP + Pyruvate <=> ADP + Phosphoenolpyruvate (R00200, EC 2.7.1.40). Catalysed by pyruvate kinase: pyk (HW988_09225).

Pentose phosphate pathway, non-oxidative phase, fructose-6P => ribose-5P (module M00007, complete in this genome):
(1) D-Fructose 6-phosphate + D-Glyceraldehyde 3-phosphate <=> D-Erythrose 4-phosphate + D-Xylulose 5-phosphate (R01067, EC 2.2.1.1). Catalysed by transketolase: HW988_17050, HW988_18030, HW988_18035.
(2) D-Erythrose 4-phosphate + D-Fructose 6-phosphate <=> Sedoheptulose 7-phosphate + D-Glyceraldehyde 3-phosphate. Sedoheptulose 7-phosphate + D-Glyceraldehyde 3-phosphate <=> D-Erythrose 4-phosphate + D-Fructose 6-phosphate (R08575, EC 2.2.1.2). Catalysed by transaldolase: fsa (HW988_00225).
(3) Sedoheptulose 7-phosphate + D-Glyceraldehyde 3-phosphate <=> D-Ribose 5-phosphate + D-Xylulose 5-phosphate (R01641, EC 2.2.1.1). Catalysed by transketolase: HW988_17050, HW988_18030, HW988_18035.
(4) D-Xylulose 5-phosphate <=> D-Ribulose 5-phosphate. D-Ribulose 5-phosphate <=> D-Xylulose 5-phosphate (R01529, EC 5.1.3.1). Catalysed by ribulose-phosphate 3-epimerase: HW988_05560.
(5) D-Ribulose 5-phosphate <=> D-Ribose 5-phosphate. D-Ribose 5-phosphate <=> D-Ribulose 5-phosphate (R01056, EC 5.3.1.6). Catalysed by ribose 5-phosphate isomerase B: HW988_09575.

Glycine cleavage system (module M00621, complete in this genome):
(1) Glycine + Lipoylprotein <=> [Protein]-S8-aminomethyldihydrolipoyllysine + CO2 (R03425, EC 1.4.4.2). Catalysed by glycine cleavage system P protein (glycine dehydrogenase): gcvP (HW988_15840).
(2) [Protein]-S8-aminomethyldihydrolipoyllysine + Tetrahydrofolate <=> Dihydrolipoylprotein + 5,10-Methylenetetrahydrofolate + Ammonia (R04125, EC 2.1.2.10). Catalysed by glycine cleavage system T protein (aminomethyltransferase): gcvT (HW988_15965).
(3) Dihydrolipoylprotein => Lipoylprotein. Dihydrolipoylprotein + NAD+ <=> Lipoylprotein + NADH + H+ (R03815, EC 1.8.1.4). Catalysed by dihydrolipoyl dehydrogenase: lpdA.
(4) From the substrate of step 2: Glycine + Tetrahydrofolate => Ammonia + 5,10-Methylenetetrahydrofolate. Glycine + Tetrahydrofolate + NAD+ <=> 5,10-Methylenetetrahydrofolate + Ammonia + CO2 + NADH + H+ (R01221, EC 1.4.1.27). Catalysed by glycine cleavage system P protein (glycine dehydrogenase): gcvP; dihydrolipoyl dehydrogenase: lpdA; glycine cleavage system T protein (aminomethyltransferase): gcvT; glycine cleavage system H protein: HW988_01290, gcvH (HW988_15960).

Cysteine biosynthesis, serine => cysteine (module M00021, complete in this genome):
(1) L-Serine => O-Acetyl-L-serine. L-Serine + Acetyl-CoA <=> O-Acetyl-L-serine + CoA (R00586, EC 2.3.1.30). Catalysed by serine O-acetyltransferase: cysE (HW988_03540).
(2) O-Acetyl-L-serine + Hydrogen sulfide => L-Cysteine. O-Acetyl-L-serine + Hydrogen sulfide <=> L-Cysteine + Acetate (R00897, EC 2.5.1.47). Catalysed by cysteine synthase: cysK (HW988_08735).

CAM (Crassulacean acid metabolism), light (module M00169, complete in this genome):
(1) (S)-Malate <=> Pyruvate + CO2. (S)-Malate + NADP+ <=> Pyruvate + CO2 + NADPH + H+ (R00216, EC 1.1.1.40). Catalysed by malate dehydrogenase (oxaloacetate-decarboxylating)(NADP+): HW988_10490.
(2) Pyruvate => Phosphoenolpyruvate. ATP + Pyruvate + Orthophosphate <=> AMP + Phosphoenolpyruvate + Diphosphate (R00206, EC 2.7.9.1). Catalysed by pyruvate, orthophosphate dikinase: HW988_13605.

Reductive pentose phosphate cycle (Calvin cycle) (module M00165, partly present):
(1) CO2 + D-Ribulose 1,5-bisphosphate => 3-Phospho-D-glycerate. Reaction R00024. No gene is listed for this step.
(2) 3-Phospho-D-glycerate <=> 3-Phospho-D-glyceroyl phosphate. Reaction R01512 (HW988_14055), as in step 3 of module M00002.
(3) 3-Phospho-D-glyceroyl phosphate <=> D-Glyceraldehyde 3-phosphate. Reaction R01061 (gap), as in step 2 of module M00002.
(4) D-Glyceraldehyde 3-phosphate <=> Glycerone phosphate. Reaction R01015 (HW988_14050), as in step 1 of module M00002.
(5) D-Glyceraldehyde 3-phosphate + Glycerone phosphate <=> D-Fructose 1,6-bisphosphate. D-Fructose 1,6-bisphosphate <=> Glycerone phosphate + D-Glyceraldehyde 3-phosphate (R01068, EC 4.1.2.13). Catalysed by fructose-bisphosphate aldolase, class I: HW988_11615.
(6) D-Fructose 1,6-bisphosphate => D-Fructose 6-phosphate. Reaction R00762. No gene is listed for this step.
(7) D-Fructose 6-phosphate + D-Glyceraldehyde 3-phosphate <=> D-Erythrose 4-phosphate + D-Xylulose 5-phosphate. Reaction R01067 (HW988_17050, HW988_18030, HW988_18035), as in step 1 of module M00007.
(8) D-Erythrose 4-phosphate + Glycerone phosphate => Sedoheptulose 1,7-bisphosphate. Sedoheptulose 1,7-bisphosphate <=> Glycerone phosphate + D-Erythrose 4-phosphate (R01829, EC 4.1.2.13). Catalysed by fructose-bisphosphate aldolase, class I: HW988_11615.
(9) From the product of step 7: D-Erythrose 4-phosphate + D-Fructose 6-phosphate <=> Sedoheptulose 7-phosphate + D-Glyceraldehyde 3-phosphate. Reaction R08575 (fsa), as in step 2 of module M00007.
(10) From the product of step 8: Sedoheptulose 1,7-bisphosphate => Sedoheptulose 7-phosphate. Reaction R01845. No gene is listed for this step.
(11) Sedoheptulose 7-phosphate + D-Glyceraldehyde 3-phosphate <=> D-Ribose 5-phosphate + D-Xylulose 5-phosphate. Reaction R01641 (HW988_17050, HW988_18030, HW988_18035), as in step 3 of module M00007.
(12) D-Ribose 5-phosphate <=> D-Ribulose 5-phosphate. Reaction R01056 (HW988_09575), as in step 5 of module M00007.
(13) From the product of step 11: D-Xylulose 5-phosphate <=> D-Ribulose 5-phosphate. Reaction R01529 (HW988_05560), as in step 4 of module M00007.
(14) D-Ribulose 5-phosphate => D-Ribulose 1,5-bisphosphate. Reaction R01523. No gene is listed for this step.

Glycolysis (Embden-Meyerhof pathway), glucose => pyruvate (module M00001, partly present):
(1) alpha-D-Glucose => alpha-D-Glucose 6-phosphate. Reaction R01786 or R02189 or R09085. No gene is listed for this step.
(2) alpha-D-Glucose 6-phosphate <=> D-Fructose 6-phosphate (R13199, EC 5.3.1.9). Catalysed by glucose-6-phosphate isomerase: HW988_15690.
(3) D-Fructose 6-phosphate => D-Fructose 1,6-bisphosphate. ATP + D-Fructose 6-phosphate <=> ADP + D-Fructose 1,6-bisphosphate (R00756, EC 2.7.1.11). Catalysed by 6-phosphofructokinase 1: pfkA (HW988_16675).
(4) D-Fructose 1,6-bisphosphate <=> Glycerone phosphate + D-Glyceraldehyde 3-phosphate. Reaction R01068 (HW988_11615), as in step 5 of module M00165.
(5) Glycerone phosphate <=> D-Glyceraldehyde 3-phosphate. Reaction R01015 (HW988_14050), as in step 1 of module M00002.
(6) D-Glyceraldehyde 3-phosphate <=> 3-Phospho-D-glyceroyl phosphate. Reaction R01061 (gap), as in step 2 of module M00002.
(7) 3-Phospho-D-glyceroyl phosphate <=> 3-Phospho-D-glycerate. Reaction R01512 (HW988_14055), as in step 3 of module M00002.
(8) 3-Phospho-D-glycerate <=> 2-Phospho-D-glycerate. Reaction R01518 (gpmA), as in step 4 of module M00002.
(9) 2-Phospho-D-glycerate <=> Phosphoenolpyruvate. Reaction R00658 (eno), as in step 5 of module M00002.
(10) Phosphoenolpyruvate => Pyruvate. Reaction R00200 (pyk), as in step 6 of module M00002.

Reductive citrate cycle (Arnon-Buchanan cycle) (module M00173, partly present):
(1) Acetyl-CoA <=> Pyruvate. Reaction R01196 or R10866. No gene is listed for this step.
(2) Pyruvate => Phosphoenolpyruvate. Reaction R00206 (HW988_13605), as in step 2 of module M00169.
(3) Phosphoenolpyruvate => Oxaloacetate. Orthophosphate + Oxaloacetate <=> H2O + Phosphoenolpyruvate + CO2 (R00345, EC 4.1.1.31). Catalysed by phosphoenolpyruvate carboxylase: HW988_00410.
- Alternative to steps 2-3: Pyruvate => Oxaloacetate. ATP + Pyruvate + HCO3- <=> ADP + Orthophosphate + Oxaloacetate (R00344, EC 6.4.1.1). Catalysed by pyruvate carboxylase subunit A: HW988_17425.
(4) Oxaloacetate <=> (S)-Malate. Reaction R00342 (HW988_06600), as in step 10 of module M00009.
(5) (S)-Malate <=> Fumarate. Reaction R01082 (HW988_10795, fumC), as in step 9 of module M00009.
(6) Fumarate <=> Succinate. Reaction R02164 (HW988_00105, HW988_00110, HW988_00100), as in step 8 of module M00009.
(7) Succinate <=> Succinyl-CoA. Reaction R00405 (sucD, sucC), as in step 7 of module M00009.
(8) Succinyl-CoA <=> 2-Oxoglutarate. Reaction R01197. No gene is listed for this step.
(9) 2-Oxoglutarate <=> Isocitrate. Reaction R00267 (HW988_14695, HW988_18015), as in step 3 of module M00009.
(10) Isocitrate => cis-Aconitate. Reaction R01900 (acnA, HW988_05390), as in step 2 of module M00009.
(11) cis-Aconitate => Citrate. Reaction R01325 (acnA, HW988_05390), as in step 2 of module M00009.
(12) Citrate => (3S)-Citryl-CoA. Reaction R01322. No gene is listed for this step.
(13) (3S)-Citryl-CoA => Oxaloacetate + Acetyl-CoA. Reaction R00354. No gene is listed for this step.

Further reactions:
- Acetyl-CoA => Malonyl-CoA. ATP + Acetyl-CoA + HCO3- <=> ADP + Orthophosphate + Malonyl-CoA (R00742, EC 6.4.1.2). Catalysed by acetyl-CoA carboxylase, biotin carboxylase subunit: accC (HW988_18795).
- 3-Hydroxypropionyl-CoA => Propenoyl-CoA. 3-Hydroxypropionyl-CoA <=> Propenoyl-CoA + H2O (R03045, EC 4.2.1.17). Catalysed by 3-hydroxyacyl-CoA dehydrogenase / enoyl-CoA hydratase / 3-hydroxybutyryl-CoA epimerase: HW988_10475.
- Propanoyl-CoA => (S)-Methylmalonyl-CoA. ATP + Propanoyl-CoA + HCO3- <=> ADP + Orthophosphate + (S)-Methylmalonyl-CoA (R01859, EC 6.4.1.3). Catalysed by propionyl-CoA carboxylase beta subunit: HW988_18790.
- Crotonoyl-CoA <=> (S)-3-Hydroxybutanoyl-CoA. (S)-3-Hydroxybutanoyl-CoA <=> Crotonoyl-CoA + H2O (R03026, EC 4.2.1.150, 4.2.1.17). Catalysed by short-chain-enoyl-CoA hydratase: HW988_10365; 3-hydroxyacyl-CoA dehydrogenase / enoyl-CoA hydratase / 3-hydroxybutyryl-CoA epimerase: HW988_10475.
- (S)-3-Hydroxybutanoyl-CoA <=> Acetoacetyl-CoA. (S)-3-Hydroxybutanoyl-CoA + NAD+ <=> Acetoacetyl-CoA + NADH + H+ (R01975, EC 1.1.1.35). Catalysed by 3-hydroxyacyl-CoA dehydrogenase / enoyl-CoA hydratase / 3-hydroxybutyryl-CoA epimerase: HW988_10475.
- Acetoacetyl-CoA <=> Acetyl-CoA. 2 Acetyl-CoA <=> CoA + Acetoacetyl-CoA (R00238, EC 2.3.1.9). Catalysed by acetyl-CoA C-acetyltransferase: HW988_09245, HW988_15525.
- (R)-3-Hydroxybutanoyl-CoA <=> Crotonoyl-CoA. (R)-3-Hydroxybutanoyl-CoA <=> Crotonoyl-CoA + H2O (R03027, EC 4.2.1.55). Catalysed by 3-hydroxybutyryl-CoA dehydratase: HW988_15555.
- Glycine => L-Serine. 5,10-Methylenetetrahydrofolate + Glycine + H2O <=> Tetrahydrofolate + L-Serine (R00945, EC 2.1.2.1). Catalysed by glycine hydroxymethyltransferase: HW988_09580.
- (S)-Malate <=> Pyruvate. (S)-Malate + NAD+ <=> Pyruvate + CO2 + NADH + H+ (R00214, EC 1.1.1.38). Catalysed by malate dehydrogenase (oxaloacetate-decarboxylating): HW988_06865.
- Acetate => Acetyl-CoA. ATP + Acetate + CoA <=> AMP + Diphosphate + Acetyl-CoA (R00235, EC 6.2.1.1). Catalysed by acetyl-CoA synthetase: HW988_02360, acs (HW988_06280).
- 10-Formyltetrahydrofolate => 5,10-Methenyltetrahydrofolate. 5,10-Methenyltetrahydrofolate + H2O <=> 10-Formyltetrahydrofolate + H+ (R01655, EC 3.5.4.9). Catalysed by methylenetetrahydrofolate dehydrogenase (NADP+) / methenyltetrahydrofolate cyclohydrolase: folD (HW988_02865).
- 5,10-Methenyltetrahydrofolate => 5,10-Methylenetetrahydrofolate. 5,10-Methylenetetrahydrofolate + NADP+ <=> 5,10-Methenyltetrahydrofolate + NADPH (R01220, EC 1.5.1.5). Catalysed by methylenetetrahydrofolate dehydrogenase (NADP+) / methenyltetrahydrofolate cyclohydrolase: folD.
- 3-Oxopropanoate => Acetyl-CoA. 3-Oxopropanoate + CoA + NAD+ <=> Acetyl-CoA + CO2 + NADH + H+ (R00705, EC 1.2.1.18, 1.2.1.27). Catalysed by malonate-semialdehyde dehydrogenase (acetylating) / methylmalonate-semialdehyde dehydrogenase: HW988_12865.
- 3-Oxopropanoate => Acetyl-CoA. 3-Oxopropanoate + CoA + NADP+ <=> Acetyl-CoA + CO2 + NADPH + H+ (R00706, EC 1.2.1.18). Catalysed by malonate-semialdehyde dehydrogenase (acetylating) / methylmalonate-semialdehyde dehydrogenase: HW988_12865.
- 3-Phospho-D-glycerate => 3-Phosphonooxypyruvate. 3-Phospho-D-glycerate + NAD+ <=> 3-Phosphonooxypyruvate + NADH + H+ (R01513, EC 1.1.1.95). Catalysed by D-3-phosphoglycerate dehydrogenase / 2-oxoglutarate reductase: serA (HW988_04425), HW988_07175.
- D-Ribose 5-phosphate <=> 5-Phospho-alpha-D-ribose 1-diphosphate. ATP + D-Ribose 5-phosphate <=> AMP + 5-Phospho-alpha-D-ribose 1-diphosphate (R01049, EC 2.7.6.1). Catalysed by ribose-phosphate pyrophosphokinase: HW988_05875.
- 2-Oxoglutarate <=> L-Glutamate. L-Glutamate + NADP+ + H2O <=> 2-Oxoglutarate + Ammonia + NADPH + H+ (R00248, EC 1.4.1.3). Catalysed by glutamate dehydrogenase (NAD(P)+): HW988_15765.
- 2-Methylcitrate => (Z)-But-2-ene-1,2,3-tricarboxylate. 2-Methylcitrate <=> (Z)-But-2-ene-1,2,3-tricarboxylate + H2O (R04424, EC 4.2.1.79). Catalysed by 2-methylcitrate dehydratase: HW988_12255.
- Pyruvate => Acetyl-CoA. Pyruvate + CoA + NAD+ <=> Acetyl-CoA + CO2 + NADH + H+ (R00209, EC 1.2.1.104). Catalysed by pyruvate dehydrogenase E1 component: HW988_01945; dihydrolipoyl dehydrogenase: lpdA; pyruvate dehydrogenase E2 component (dihydrolipoyllysine-residue acetyltransferase): HW988_15505.
- (S)-3-Hydroxybutanoyl-CoA <=> Acetoacetyl-CoA. (S)-3-Hydroxybutanoyl-CoA + NADP+ <=> Acetoacetyl-CoA + NADPH + H+ (R01976, EC 1.1.1.157). Catalysed by 3-hydroxybutyryl-CoA dehydrogenase: HW988_10370.
- D-Glyceraldehyde 3-phosphate => 3-Phospho-D-glycerate. D-Glyceraldehyde 3-phosphate + NADP+ + H2O <=> 3-Phospho-D-glycerate + NADPH + H+ (R01058, EC 1.2.1.9). Catalysed by glyceraldehyde-3-phosphate dehydrogenase (NADP+): HW988_11180.
- 2-Oxoglutarate => Succinyl-CoA. 2-Oxoglutarate + CoA + NAD+ <=> Succinyl-CoA + CO2 + NADH + H+ (R08549, EC 1.2.1.105). Catalysed by 2-oxoglutarate dehydrogenase E1 component: HW988_05760; dihydrolipoyl dehydrogenase: lpdA; 2-oxoglutarate dehydrogenase E2 component (dihydrolipoamide succinyltransferase): odhB.
- alpha-D-Glucose 6-phosphate <=> beta-D-Fructose 6-phosphate (R02740, EC 5.3.1.9). Catalysed by glucose-6-phosphate isomerase: HW988_15690.
- L-Serine => Ammonia + Pyruvate. L-Serine <=> Pyruvate + Ammonia (R00220, EC 4.3.1.19). Catalysed by threonine dehydratase: HW988_14035.
- Formaldehyde => Formate. S-Formylglutathione + H2O <=> Formate + Glutathione (R00527, EC 3.1.2.12). Catalysed by S-formylglutathione hydrolase: fghA (HW988_18210).
- Formaldehyde => Formate. S-(Hydroxymethyl)glutathione + NAD+ <=> S-Formylglutathione + NADH + H+ (R06983, EC 1.1.1.284). Catalysed by S-(hydroxymethyl)glutathione dehydrogenase / alcohol dehydrogenase: HW988_18205.

Other genes on the map:
- prpB (HW988_12260): methylisocitrate lyase [K03417; EC 4.1.3.30]

Modules complete in this genome:
- Cysteine biosynthesis, serine => cysteine (M00021)
- Citrate cycle, first carbon oxidation, oxaloacetate => 2-oxoglutarate (M00010)
- Citrate cycle, second carbon oxidation, 2-oxoglutarate => oxaloacetate (M00011)
- Glycolysis, core module involving three-carbon compounds (M00002)
- PRPP biosynthesis, ribose-5P => PRPP (M00005)
- Pentose phosphate pathway, non-oxidative phase, fructose-6P => ribose-5P (M00007)
- Citrate cycle (TCA cycle, Krebs cycle) (M00009)
- Glycine cleavage system (M00621)
- CAM (Crassulacean acid metabolism), dark (M00168)
- Pyruvate oxidation, pyruvate => acetyl-CoA (M00307)
- CAM (Crassulacean acid metabolism), light (M00169)
- Methylcitrate cycle (M00982)
